# Carbon metabolism - Bifidobacterium asteroides
KEGG pathway bast01200
Organism: Bifidobacterium asteroides (Prokaryotes > Bacteria > Actinomycetota > Bifidobacterium)
The steps and any description are KEGG's general ones. This genome's genes are matched to them by orthology.
Class: Pathway map

Pentose phosphate pathway (Pentose phosphate cycle) (module M00004, complete in this genome)
1) beta-D-Glucose 6-phosphate => D-Glucono-1,5-lactone 6-phosphate. beta-D-Glucose 6-phosphate + NADP+ <=> D-Glucono-1,5-lactone 6-phosphate + NADPH + H+ (R02736, EC 1.1.1.363, 1.1.1.49). Catalysed by glucose-6-phosphate 1-dehydrogenase: BAST_0226. Alternatively: beta-D-Glucose 6-phosphate + NAD+ <=> D-Glucono-1,5-lactone 6-phosphate + NADH + H+ (R10907, EC 1.1.1.363). Catalysed by glucose-6-phosphate 1-dehydrogenase: BAST_0226.
2) D-Glucono-1,5-lactone 6-phosphate => 6-Phospho-D-gluconate. D-Glucono-1,5-lactone 6-phosphate + H2O <=> 6-Phospho-D-gluconate (R02035, EC 3.1.1.31). Catalysed by 6-phosphogluconolactonase: BAST_0224.
3) 6-Phospho-D-gluconate => D-Ribulose 5-phosphate. 6-Phospho-D-gluconate + NADP+ <=> D-Ribulose 5-phosphate + CO2 + NADPH + H+ (R01528, EC 1.1.1.44). Catalysed by 6-phosphogluconate dehydrogenase: BAST_0214, BAST_0220. Alternatively: 6-Phospho-D-gluconate + NAD+ <=> D-Ribulose 5-phosphate + CO2 + NADH + H+ (R10221, EC 1.1.1.343). Catalysed by 6-phosphogluconate dehydrogenase: BAST_0214, BAST_0220.
4) D-Ribulose 5-phosphate <=> D-Xylulose 5-phosphate (R01529, EC 5.1.3.1). Catalysed by ribulose-phosphate 3-epimerase: BAST_0733.
5) From the product of step 3: D-Ribulose 5-phosphate <=> D-Ribose 5-phosphate. D-Ribose 5-phosphate <=> D-Ribulose 5-phosphate (R01056, EC 5.3.1.6). Catalysed by ribose 5-phosphate isomerase A: BAST_1306.
6) D-Ribose 5-phosphate + D-Xylulose 5-phosphate <=> Sedoheptulose 7-phosphate + D-Glyceraldehyde 3-phosphate. Sedoheptulose 7-phosphate + D-Glyceraldehyde 3-phosphate <=> D-Ribose 5-phosphate + D-Xylulose 5-phosphate (R01641, EC 2.2.1.1). Catalysed by transketolase: BAST_0172, BAST_0807.
7) Sedoheptulose 7-phosphate + D-Glyceraldehyde 3-phosphate <=> D-Erythrose 4-phosphate + D-Fructose 6-phosphate (R08575, EC 2.2.1.2). Catalysed by transaldolase: BAST_0808.
8) D-Erythrose 4-phosphate + D-Xylulose 5-phosphate <=> D-Fructose 6-phosphate + D-Glyceraldehyde 3-phosphate. D-Fructose 6-phosphate + D-Glyceraldehyde 3-phosphate <=> D-Erythrose 4-phosphate + D-Xylulose 5-phosphate (R01067, EC 2.2.1.1). Catalysed by transketolase: BAST_0172, BAST_0807.
9) D-Fructose 6-phosphate <=> alpha-D-Glucose 6-phosphate. alpha-D-Glucose 6-phosphate <=> D-Fructose 6-phosphate (R13199, EC 5.3.1.9). Catalysed by glucose-6-phosphate isomerase: BAST_0360.
10) alpha-D-Glucose 6-phosphate <=> beta-D-Glucose 6-phosphate (R02739, EC 5.3.1.9). Catalysed by glucose-6-phosphate isomerase: BAST_0360.

Glycolysis, core module involving three-carbon compounds (module M00002, complete in this genome)
1) Glycerone phosphate <=> D-Glyceraldehyde 3-phosphate. D-Glyceraldehyde 3-phosphate <=> Glycerone phosphate (R01015, EC 5.3.1.1). Catalysed by triosephosphate isomerase (TIM): BAST_0813.
2) D-Glyceraldehyde 3-phosphate <=> 3-Phospho-D-glyceroyl phosphate. D-Glyceraldehyde 3-phosphate + Orthophosphate + NAD+ <=> 3-Phospho-D-glyceroyl phosphate + NADH + H+ (R01061, EC 1.2.1.12). Catalysed by glyceraldehyde 3-phosphate dehydrogenase (phosphorylating): BAST_0583.
3) 3-Phospho-D-glyceroyl phosphate <=> 3-Phospho-D-glycerate. ATP + 3-Phospho-D-glycerate <=> ADP + 3-Phospho-D-glyceroyl phosphate (R01512, EC 2.7.2.3). Catalysed by phosphoglycerate kinase: BAST_0814.
4) 3-Phospho-D-glycerate <=> 2-Phospho-D-glycerate. 2-Phospho-D-glycerate <=> 3-Phospho-D-glycerate (R01518, EC 5.4.2.11). Catalysed by 2,3-bisphosphoglycerate-dependent phosphoglycerate mutase: BAST_0825, BAST_1277.
5) 2-Phospho-D-glycerate <=> Phosphoenolpyruvate. 2-Phospho-D-glycerate <=> Phosphoenolpyruvate + H2O (R00658, EC 4.2.1.11). Catalysed by enolase 1/2/3: BAST_0967.
6) Phosphoenolpyruvate => Pyruvate. ATP + Pyruvate <=> ADP + Phosphoenolpyruvate (R00200, EC 2.7.1.40). Catalysed by pyruvate kinase: BAST_0936.

Citrate cycle, first carbon oxidation, oxaloacetate => 2-oxoglutarate (module M00010, complete in this genome)
1) Oxaloacetate + Acetyl-CoA <=> Citrate. Citrate + CoA <=> Acetyl-CoA + H2O + Oxaloacetate (R00351, EC 2.3.3.1). Catalysed by citrate synthase: BAST_1214.
2) Citrate => Isocitrate. Citrate <=> cis-Aconitate + H2O (R01325, EC 4.2.1.3). Catalysed by aconitate hydratase A / 2-methylisocitrate dehydratase: BAST_0613. Then: Isocitrate <=> cis-Aconitate + H2O (R01900, EC 4.2.1.3). Catalysed by aconitate hydratase A / 2-methylisocitrate dehydratase: BAST_0613. Alternatively: Citrate <=> Isocitrate (R01324, EC 4.2.1.3). Catalysed by aconitate hydratase A / 2-methylisocitrate dehydratase: BAST_0613.
3) Isocitrate => 2-Oxoglutarate. Isocitrate + NADP+ <=> Oxalosuccinate + NADPH + H+ (R01899, EC 1.1.1.42). Catalysed by isocitrate dehydrogenase: BAST_0717. Then: Oxalosuccinate <=> 2-Oxoglutarate + CO2 (R00268, EC 1.1.1.42). Catalysed by isocitrate dehydrogenase: BAST_0717. Alternatively: Isocitrate + NADP+ <=> 2-Oxoglutarate + CO2 + NADPH + H+ (R00267, EC 1.1.1.42). Catalysed by isocitrate dehydrogenase: BAST_0717.

Phosphate acetyltransferase-acetate kinase pathway, acetyl-CoA => acetate (module M00579, complete in this genome)
1) Acetyl-CoA <=> Acetyl phosphate. Acetyl-CoA + Orthophosphate <=> CoA + Acetyl phosphate (R00230, EC 2.3.1.8). Catalysed by phosphate acetyltransferase: BAST_0923.
2) Acetyl phosphate <=> Acetate. ATP + Acetate <=> ADP + Acetyl phosphate (R00315, EC 2.7.2.1). Catalysed by acetate kinase: BAST_0924.

Glycolysis (Embden-Meyerhof pathway), glucose => pyruvate (module M00001, partly present)
1) alpha-D-Glucose => alpha-D-Glucose 6-phosphate. ATP + alpha-D-Glucose <=> ADP + alpha-D-Glucose 6-phosphate (R01786, EC 2.7.1.2). Catalysed by glucokinase: BAST_0110. Alternatively: Polyphosphate + alpha-D-Glucose <=> Polyphosphate + alpha-D-Glucose 6-phosphate (R02189, EC 2.7.1.63). Catalysed by polyphosphate glucokinase: BAST_1073.
2) alpha-D-Glucose 6-phosphate <=> D-Fructose 6-phosphate. Reaction R13199 (BAST_0360), as in step 9 of module M00004.
3) D-Fructose 6-phosphate => D-Fructose 1,6-bisphosphate. Reaction R00756 or R05805. No gene is listed for this step.
4) D-Fructose 1,6-bisphosphate <=> Glycerone phosphate + D-Glyceraldehyde 3-phosphate (R01068, EC 4.1.2.13). Catalysed by fructose-bisphosphate aldolase, class II: BAST_1643.
5) Glycerone phosphate <=> D-Glyceraldehyde 3-phosphate. Reaction R01015 (BAST_0813), as in step 1 of module M00002.
6) D-Glyceraldehyde 3-phosphate <=> 3-Phospho-D-glyceroyl phosphate. Reaction R01061 (BAST_0583), as in step 2 of module M00002.
7) 3-Phospho-D-glyceroyl phosphate <=> 3-Phospho-D-glycerate. Reaction R01512 (BAST_0814), as in step 3 of module M00002.
8) 3-Phospho-D-glycerate <=> 2-Phospho-D-glycerate. Reaction R01518 (BAST_0825, BAST_1277), as in step 4 of module M00002.
9) 2-Phospho-D-glycerate <=> Phosphoenolpyruvate. Reaction R00658 (BAST_0967), as in step 5 of module M00002.
10) Phosphoenolpyruvate => Pyruvate. Reaction R00200 (BAST_0936), as in step 6 of module M00002.

Semi-phosphorylative Entner-Doudoroff pathway, gluconate => glycerate-3P (module M00308, partly present)
1) D-Gluconic acid => 2-Dehydro-3-deoxy-D-gluconate. Reaction R01538. No gene is listed for this step.
2) 2-Dehydro-3-deoxy-D-gluconate => 2-Dehydro-3-deoxy-6-phospho-D-gluconate. ATP + 2-Dehydro-3-deoxy-D-gluconate <=> ADP + 2-Dehydro-3-deoxy-6-phospho-D-gluconate (R01541, EC 2.7.1.45). Catalysed by 2-dehydro-3-deoxygluconokinase: BAST_1378.
3) 2-Dehydro-3-deoxy-6-phospho-D-gluconate <=> D-Glyceraldehyde 3-phosphate + Pyruvate (R05605, EC 4.1.2.14). Catalysed by 2-dehydro-3-deoxyphosphogluconate aldolase / (4S)-4-hydroxy-2-oxoglutarate aldolase: BAST_0318, BAST_1377.
4) D-Glyceraldehyde 3-phosphate <=> 3-Phospho-D-glyceroyl phosphate. Reaction R01061 (BAST_0583), as in step 2 of module M00002.
5) 3-Phospho-D-glyceroyl phosphate <=> 3-Phospho-D-glycerate. Reaction R01512 (BAST_0814), as in step 3 of module M00002.

Further reactions
  Acetyl-CoA => Malonyl-CoA. ATP + Acetyl-CoA + HCO3- <=> ADP + Orthophosphate + Malonyl-CoA (R00742, EC 6.4.1.2). Catalysed by acetyl-CoA/propionyl-CoA/long-chain acyl-CoA carboxylase, biotin carboxylase, biotin carboxyl carrier protein: BAST_1441.
  Propanoyl-CoA => (S)-Methylmalonyl-CoA. ATP + Propanoyl-CoA + HCO3- <=> ADP + Orthophosphate + (S)-Methylmalonyl-CoA (R01859, EC 6.4.1.3). Catalysed by propionyl-CoA carboxylase beta subunit: BAST_1440; acetyl-CoA/propionyl-CoA/long-chain acyl-CoA carboxylase, biotin carboxylase, biotin carboxyl carrier protein: BAST_1441.
  Succinate <=> Fumarate. Quinone + Succinate <=> Hydroquinone + Fumarate (R02164, EC 1.3.5.1). Catalysed by succinate dehydrogenase flavoprotein subunit: BAST_1008; succinate dehydrogenase iron-sulfur subunit: BAST_1009.
  Phosphoenolpyruvate => Oxaloacetate. Orthophosphate + Oxaloacetate <=> H2O + Phosphoenolpyruvate + CO2 (R00345, EC 4.1.1.31). Catalysed by phosphoenolpyruvate carboxylase: BAST_0060.
  Succinate <=> Succinyl-CoA. ATP + Succinate + CoA <=> ADP + Orthophosphate + Succinyl-CoA (R00405, EC 6.2.1.5). Catalysed by succinyl-CoA synthetase alpha subunit: BAST_0788; succinyl-CoA synthetase beta subunit: BAST_0789.
  D-Erythrose 4-phosphate + Glycerone phosphate => Sedoheptulose 1,7-bisphosphate. Sedoheptulose 1,7-bisphosphate <=> Glycerone phosphate + D-Erythrose 4-phosphate (R01829, EC 4.1.2.13). Catalysed by fructose-bisphosphate aldolase, class II: BAST_1643.
  Hydrogen peroxide => Oxygen. 2 Hydrogen peroxide <=> Oxygen + 2 H2O (R00009, EC 1.11.1.6). Catalysed by catalase: BAST_0262.
  Glycine => L-Serine. 5,10-Methylenetetrahydrofolate + Glycine + H2O <=> Tetrahydrofolate + L-Serine (R00945, EC 2.1.2.1). Catalysed by glycine hydroxymethyltransferase: BAST_0686.
  Glycine => Ammonia. Glycine + Tetrahydrofolate + NAD+ <=> 5,10-Methylenetetrahydrofolate + Ammonia + CO2 + NADH + H+ (R01221, EC 1.4.1.27). Catalysed by dihydrolipoyl dehydrogenase: BAST_1062; glycine cleavage system H protein: BAST_0389.
  Formate + Tetrahydrofolate => 10-Formyltetrahydrofolate. Tetrahydrofolate + Formate + ATP <=> ADP + Orthophosphate + 10-Formyltetrahydrofolate (R00943, EC 6.3.4.3). Catalysed by formate--tetrahydrofolate ligase: BAST_1526.
  10-Formyltetrahydrofolate => 5,10-Methenyltetrahydrofolate. 5,10-Methenyltetrahydrofolate + H2O <=> 10-Formyltetrahydrofolate + H+ (R01655, EC 3.5.4.9). Catalysed by methylenetetrahydrofolate dehydrogenase (NADP+) / methenyltetrahydrofolate cyclohydrolase: BAST_0941.
  5,10-Methenyltetrahydrofolate => 5,10-Methylenetetrahydrofolate. 5,10-Methylenetetrahydrofolate + NADP+ <=> 5,10-Methenyltetrahydrofolate + NADPH (R01220, EC 1.5.1.5). Catalysed by methylenetetrahydrofolate dehydrogenase (NADP+) / methenyltetrahydrofolate cyclohydrolase: BAST_0941.
  5,10-Methylenetetrahydrofolate => 5-Methyltetrahydrofolate. 5-Methyltetrahydrofolate + NAD+ <=> 5,10-Methylenetetrahydrofolate + NADH + H+ (R07168, EC 1.5.1.54). Catalysed by methylenetetrahydrofolate reductase (NADH): BAST_0837.
  Dihydrolipoylprotein => Lipoylprotein. Dihydrolipoylprotein + NAD+ <=> Lipoylprotein + NADH + H+ (R03815, EC 1.8.1.4). Catalysed by dihydrolipoyl dehydrogenase: BAST_1062.
  D-Ribose 5-phosphate <=> 5-Phospho-alpha-D-ribose 1-diphosphate. ATP + D-Ribose 5-phosphate <=> AMP + 5-Phospho-alpha-D-ribose 1-diphosphate (R01049, EC 2.7.6.1). Catalysed by ribose-phosphate pyrophosphokinase: BAST_0690.
  (Z)-But-2-ene-1,2,3-tricarboxylate <=> (2S,3R)-3-Hydroxybutane-1,2,3-tricarboxylate. (2S,3R)-3-Hydroxybutane-1,2,3-tricarboxylate <=> (Z)-But-2-ene-1,2,3-tricarboxylate + H2O (R04425, EC 4.2.1.99). Catalysed by aconitate hydratase A / 2-methylisocitrate dehydratase: BAST_0613.
  Pyruvate => Acetyl-CoA. Pyruvate + CoA + NAD+ <=> Acetyl-CoA + CO2 + NADH + H+ (R00209, EC 1.2.1.104). Catalysed by dihydrolipoyl dehydrogenase: BAST_1062.
  (S)-3-Hydroxybutanoyl-CoA <=> Acetoacetyl-CoA. (S)-3-Hydroxybutanoyl-CoA + NADP+ <=> Acetoacetyl-CoA + NADPH + H+ (R01976, EC 1.1.1.157). Catalysed by 3-hydroxybutyryl-CoA dehydrogenase: BAST_1609.
  2-Oxoglutarate => Succinyl-CoA. 2-Oxoglutarate + CoA + NAD+ <=> Succinyl-CoA + CO2 + NADH + H+ (R08549, EC 1.2.1.105). Catalysed by dihydrolipoyl dehydrogenase: BAST_1062.
  alpha-D-Glucose 6-phosphate <=> beta-D-Fructose 6-phosphate (R02740, EC 5.3.1.9). Catalysed by glucose-6-phosphate isomerase: BAST_0360.
  L-Serine => Ammonia + Pyruvate. L-Serine <=> Pyruvate + Ammonia (R00220, EC 4.3.1.17, 4.3.1.19). Catalysed by L-serine dehydratase: BAST_1301, BAST_1302; threonine dehydratase: BAST_0124.
  D-Gluconic acid => 6-Phospho-D-gluconate. ATP + D-Gluconic acid <=> ADP + 6-Phospho-D-gluconate (R01737, EC 2.7.1.12). Catalysed by gluconokinase: BAST_0221.
  Formaldehyde => Formate. S-(Hydroxymethyl)glutathione + NAD+ <=> S-Formylglutathione + NADH + H+ (R06983, EC 1.1.1.284). Catalysed by S-(hydroxymethyl)glutathione dehydrogenase / alcohol dehydrogenase: BAST_0427.

Modules complete in this genome
  Citrate cycle, first carbon oxidation, oxaloacetate => 2-oxoglutarate (M00010)
  Glycolysis, core module involving three-carbon compounds (M00002)
  Pentose phosphate pathway (Pentose phosphate cycle) (M00004)
  PRPP biosynthesis, ribose-5P => PRPP (M00005)
  Pentose phosphate pathway, oxidative phase, glucose-6P => ribulose-5P (M00006)
  Pentose phosphate pathway, non-oxidative phase, fructose-6P => ribose-5P (M00007)
  Phosphate acetyltransferase-acetate kinase pathway, acetyl-CoA => acetate (M00579)
